Cysteine and methionine metabolism in Bifidobacteriaceae bacterium NR016
Subsystem of 2026093.4 (emmamglass/Gardnerella_Pangenome), a genome-scale metabolic model of Bifidobacteriaceae bacterium NR016. It holds 20 reactions and 24 genes.
The model file names no subsystems; reactions are grouped by the subsystem or pathway that their identifiers have in BiGG, VMH, KEGG or MetaCyc, so a group may be only a fragment of its pathway.
The model names genes by KEGG entries, such as gva:HMPREF0424_0569. These are probably homologs, not this organism's own genes.

1. L-Serine hydro-lyase (deaminating) (rxn00426_c), EC 4.3.1.17
   L-Serine <=> Dehydroalanine + H2O  (cytosol)
   Genes: gva:HMPREF0424_0569

2. Serine Acetyltransferase (rxn27109_c), EC 2.3.1.30
   Acetyl-CoA + L-Serine <=> O-Acetyl-L-serine + CoA  (cytosol)
   Genes: mpl:Mpal_1220 or gvg:HMPREF0421_21032

3. Cysteine Synthase (rxn32343_c), EC 2.5.1.47, 2.5.1.65
   H2S + O-Acetyl-L-serine => Acetate + L-Cysteine  (cytosol)
   Genes: gva:HMPREF0424_0549 or pfla:Pflav_073950

4. CGT (rxn34671_c), EC 2.6.1.1, 2.6.1.3
   Mercaptopyruvate + L-Glutamate <=> 2-Oxoglutarate + L-Cysteine  (cytosol)
   Genes: gva:HMPREF0424_1220

5. L-Cysteate:2-oxoglutarate aminotransferase (rxn33740_c), EC 2.6.1.1
   L-Cysteate + 2-Oxoglutarate <=> 3-Sulfopyruvate + L-Glutamate  (cytosol)
   Genes: gva:HMPREF0424_1220

6. 3-Sulfino-L-Alanine:2-Oxoglutarate Aminotransferase (rxn33295_c), EC 2.6.1.1
   3-Sulfinoalanine + 2-Oxoglutarate <=> 3-Sulfinopyruvate + L-Glutamate  (cytosol)
   Genes: gva:HMPREF0424_1220

7. (R)-2-hydroxyacid:NAD+ oxidoreductase (rxn04934_c), EC 1.1.1.272, 1.1.1.337
   (2R)-3-Sulfolactate + NAD <=> NADH + H+ + 3-Sulfopyruvate  (cytosol)
   Genes: gva:HMPREF0424_0584

8. Homoserine O-Succinyltransferase (rxn33981_c), EC 2.3.1.46
   Succinyl-CoA + L-Homoserine => O-Succinyl-L-homoserine + CoA  (cytosol)
   Genes: gva:HMPREF0424_0141

9. Acetyl-CoA:L-homoserine O-acetyltransferase (rxn01303_c), EC 2.3.1.31
   Acetyl-CoA + L-Homoserine => O-Acetyl-L-homoserine + CoA  (cytosol)
   Genes: gva:HMPREF0424_0141

10. O-Acetyl-L-Homoserine:Hydrogen Sulfide S-(3-Amino-3-Carboxypropyl)Transferase (rxn35281_c), EC 2.5.1.49, 4.2.99.10
   H2S + O-Acetyl-L-homoserine => Acetate + Homocysteine  (cytosol)
   Genes: gva:HMPREF0424_0640

11. 5-Methyltetrahydropteroyltriglutamate---Homocysteine S-Methyltransferase (rxn35284_c), EC 2.1.1.14
   Homocysteine + 5-Methyltetrahydropteroyltri-L-glutamate => Tetrahydropteroyltri-L-glutamate + L-Methionine  (cytosol)
   Genes: gva:HMPREF0424_0934

12. Methionine Adenosyltransferase (rxn28979_c), EC 2.5.1.6
   L-Methionine + H2O + ATP => Phosphate + PPi + S-Adenosyl-L-methionine + H+  (cytosol)
   Genes: gva:HMPREF0424_0913 or geq:CG018_04705

13. DNA (cytosine-5-)-methyltransferase (rxn35283_c), EC 2.1.1.37
   DNA cytosine + S-Adenosyl-L-methionine <=> DNA 5-methylcytosine + S-Adenosyl-homocysteine + H+  (cytosol)
   Genes: rto:RTO_14860 or scg:SCI_1243 or gle:CJD39_08640 or selo:AXE86_05950 or gva:HMPREF0424_0535 or mani:DP067_03585 or ank:AnaeK_3948

14. S-Adenosyl-L-homocysteine homocysteinylribohydrolase (rxn00143_c), EC 3.2.2.9
   H2O + S-Adenosyl-homocysteine <=> S-Ribosylhomocysteine + Adenine  (cytosol)
   Genes: gva:HMPREF0424_0220

15. 5'-methylthioadenosine nucleosidase (rxn30734_c), EC 3.2.2.16, 3.2.2.9
   H2O + 5-Methylthioadenosine <=> 5-Methylthio-D-ribose + Adenine  (cytosol)
   Genes: gva:HMPREF0424_0220

16. S-(5-deoxy-D-ribos-5-yl)-L-homocysteine homocysteine-lyase[(4S)-4,5-dihydroxypentan-2,3-dione-forming] (rxn14169_c), EC 4.4.1.21
   S-Ribosylhomocysteine => N-(3-Oxododecanoyl)homoserine lactone + Homocysteine  (cytosol)
   Genes: gva:HMPREF0424_1054

17. 5-Methyltetrahydrofolate:L-homocysteine S-methyltransferase (rxn35345_c), EC 2.1.1.13
   Homocysteine + 5-Methyltetrahydrofolate <=> L-Methionine + Tetrahydrofolate  (cytosol)
   Genes: daa:AKL17_2636

18. 3-Mercaptolactate:NAD+ oxidoreductase (rxn02228_c), EC 1.1.1.27
   3-Mercaptolactate + NAD <=> NADH + H+ + Mercaptopyruvate  (cytosol)
   Genes: gva:HMPREF0424_0663

19. Putrescine Aminopropyltransferase (rxn28988_c), EC 2.5.1.16
   Putrescine + S-Adenosylmethioninamine <=> 5-Methylthioadenosine + Spermidine + H+  (cytosol)
   Genes: dat:HRM2_06250

20. S-Adenosylmethioninamine:Spermidine 3-Aminopropyltransferase (rxn34576_c), EC 2.5.1.16, 2.5.1.22
   Spermine + H+ + 5-Methylthioadenosine <=> Spermidine + S-Adenosylmethioninamine  (cytosol)
   Genes: dat:HRM2_06250